One subsystem of YL58 (AGStecher/OMM12-Resource), a genome-scale metabolic model of Blautia producta: 5 reactions and 5 genes.

reaction | equation | compartment | EC | gene rule | PMID
propanoyl-CoA:formate C-propanoyltransferase | CoA + 2-Oxobutyrate -> Formate + Propionyl-CoA | cytosol | 2.3.1.54 | QQQ93470_1 or QQQ93476_1 | -
Acetyl-CoA:formate C-acetyltransferase | Pyruvate + CoA -> Formate + Acetyl-CoA | cytosol | 2.3.1.54 | QQQ93470_1 or QQQ93476_1 | -
pyruvate ferredoxin oxidoreductase | H+ + CO2 + Acetyl-CoA + 2 Reducedferredoxin <-> Pyruvate + CoA + 2 Oxidizedferredoxin | cytosol | 1.2.7.1, 1.2.7.2 | QQQ93852_1 | -
PDH2 | 2 H+ + Pyruvate + FMN + CoA -> CO2 + Acetyl-CoA + FMNH2 | cytosol | 1.2.7.1, 1.2.7.2 | QQQ93852_1 | -
2-oxobutanoate:ferredoxin 2-oxidoreductase (CoA-propionylating) | CoA + 2-Oxobutyrate + 2 Oxidizedferredoxin -> H+ + CO2 + Propionyl-CoA + 2 Reducedferredoxin | cytosol | 1.2.7.1, 1.2.7.2 | QQQ93641_1 and QQQ93852_1 and QQQ94153_1 | -

Subsystem: reductive monocarboxylic acid cycle